685782.3 (emmamglass/ProbioticsAndWomensHealth): Drug metabolism - cytochrome P450
Organism: Bartonella rochalimae ATCC BAA-1498
4 reactions and 2 genes.
The model file names no subsystems; reactions are grouped by the subsystem or pathway that their identifiers have in BiGG, VMH, KEGG or MetaCyc, so a group may be only a fragment of its pathway.
Gene identifiers with a prefix, such as bals:HWV54_06770, appear to be sequence matches in KEGG and can belong to other species.

- 2-Phenyl-1,3-propanediol monocarbamate + NAD <=> 3-Carbamoyl-2-phenylpropionaldehyde + NADH + H+ in the cytosol. 2-phenyl-1,3-propanediol monocarbamate:NAD+ oxidoreductase (EC 1.1.1.1), encoded by bals:HWV54_06770.
- 4-Hydroxy-5-phenyltetrahydro-1,3-oxazin-2-one + NAD => 5-Phenyl-1,3-oxazinane-2,4-dione + NADH + H+ in the cytosol. 4-hydroxy-5-phenyltetrahydro-1,3-oxazin-2-one:NAD+ oxidoreductase (EC 1.1.1.1), encoded by bals:HWV54_06770.
- Aldophosphamide + NADH + H+ <=> Alcophosphamide + NAD in the cytosol. alcophosphamide:NAD+ oxidoreductase (EC 1.1.1.1), encoded by bals:HWV54_06770.
- GSH + Aldophosphamide <=> 4-Glutathionyl cyclophosphamide + H2O in the cytosol. 4-Glutathionyl Cyclophosphamide Hydrolase (EC 2.5.1.18), encoded by bara:BA1379B_009760.